One subsystem of Soybean_GSMM (LucianaMartins26/DielModels), a genome-scale metabolic model of an organism or community that the file does not name: 4 reactions and 7 genes.
The model file names no subsystems; reactions are grouped by the subsystem or pathway that their identifiers have in BiGG, VMH, KEGG or MetaCyc, so a group may be only a fragment of its pathway.

1. glutathione:NADP+ oxidoreductase
   NADPH + glutathione disulfide + H+ → 2 GSH + NADP+  (cytosol)
   Genes: GN7V-65802 or GN7V-67290 or GN7V-43768 or GN7V-49552 or GN7V-51135 or GN7V-58185 or GN7V-60196

2. glutathione:NADP+ oxidoreductase
   NADPH + glutathione disulfide + H+ → 2 glutathione + NADP  (mitochondrion)
   Genes: GN7V-65802 or GN7V-67290 or GN7V-43768 or GN7V-49552 or GN7V-51135 or GN7V-58185 or GN7V-60196

3. glutathione:NADP+ oxidoreductase
   NADPH + glutathione disulfide + H+ → 2 glutathione + NADP  (compartment p)
   Genes: GN7V-65802 or GN7V-67290 or GN7V-43768 or GN7V-49552 or GN7V-51135 or GN7V-58185 or GN7V-60196

4. glutathione:NADP+ oxidoreductase
   NADPH + glutathione disulfide + H+ → 2 glutathione + NADP+  (compartment x)
   Genes: GN7V-65802 or GN7V-67290 or GN7V-43768 or GN7V-49552 or GN7V-51135 or GN7V-58185 or GN7V-60196

Subsystem: glutathione-peroxide redox reactions